One subsystem of AGORA2 Lachnoclostridium nov ERR1022405, a genome-scale metabolic model of Lachnoclostridium nov ERR1022405, version 2.01: 23 reactions and 23 genes.
Reactions are grouped by the subsystem they have in other AGORA2 strains.

1. Aldehyde Dehydrogenase (Acetaldehyde, NAD), EC 1.2.1.3, 1.2.1.5
   Acetaldehyde + H2O + NAD+ -> Acetate + 2 H+ + NADH  (cytoplasm)
   Genes: ERR1022405.contigs.RAST.CDS.697
   Rhea 25297; KEGG R00710; MetaNetX MNXR95749

2. Enolase, EC 4.2.1.11
   D-Glycerate 2-phosphate <-> H2O + Phosphoenolpyruvate  (cytoplasm)
   Genes: ERR1022405.contigs.RAST.CDS.385 or ERR1022405.contigs.RAST.CDS.1622
   Rhea 10167; KEGG R00658; MetaNetX MNXR97932

3. Pyruvate Kinase, EC 2.7.1.40
   ADP + H+ + Phosphoenolpyruvate -> ATP + Pyruvate  (cytoplasm)
   Genes: ERR1022405.contigs.RAST.CDS.2755
   Rhea 18160; KEGG R00200; MetaNetX MNXR103371

4. L-Lactate Dehydrogenase, EC 1.1.1.27
   L-lactate + NAD+ <-> H+ + NADH + Pyruvate  (cytoplasm)
   Genes: ERR1022405.contigs.RAST.CDS.1097
   Rhea 23447; KEGG R00703; MetaNetX MNXR101040

5. Pyruvate,phosphate dikinase., EC 2.7.9.1
   ATP + phosphate + Pyruvate -> AMP + H+ + Phosphoenolpyruvate + Diphosphate  (cytoplasm)
   Genes: ERR1022405.contigs.RAST.CDS.1054
   MetaNetX MNXR4389

6. fructose-1-phosphate kinase, EC 2.7.1.56
   ATP + D-Fructose 1-phosphate -> ADP + D-Fructose 1,6-bisphosphate + H+  (cytoplasm)
   Genes: unknown gene and ERR1022405.contigs.RAST.CDS.1614
   MetaNetX MNXR2301

7. Fructose-Bisphosphate Aldolase, EC 4.1.2.13
   D-Fructose 1,6-bisphosphate <-> Dihydroxyacetone phosphate + Glyceraldehyde 3-phosphate  (cytoplasm)
   Genes: ERR1022405.contigs.RAST.CDS.1680
   Rhea 14732; KEGG R01068; MetaNetX MNXR99459

8. Triose-Phosphate Isomerase, EC 5.3.1.1
   Dihydroxyacetone phosphate <-> Glyceraldehyde 3-phosphate  (cytoplasm)
   Genes: ERR1022405.contigs.RAST.CDS.391
   KEGG R01015; MetaNetX MNXR104918

9. Glyceraldehyde-3-Phosphate Dehydrogenase, EC 1.2.1.12, 1.2.1.59
   Glyceraldehyde 3-phosphate + NAD+ + phosphate <-> 3-Phospho-D-glyceroyl phosphate + H+ + NADH  (cytoplasm)
   Genes: ERR1022405.contigs.RAST.CDS.393
   Rhea 10303; KEGG R01061; MetaNetX MNXR100040

10. Acylphosphatase, EC 3.6.1.7
   3-Phospho-D-glyceroyl phosphate + H2O -> 3-Phospho-D-glycerate + H+ + phosphate  (cytoplasm)
   Genes: ERR1022405.contigs.RAST.CDS.2925
   KEGG R01515; MetaNetX MNXR95410

11. Phosphoglycerate Kinase, EC 2.7.2.3
   3-Phospho-D-glycerate + ATP <-> 3-Phospho-D-glyceroyl phosphate + ADP  (cytoplasm)
   Genes: ERR1022405.contigs.RAST.CDS.392
   Rhea 14804; KEGG R01512; MetaNetX MNXR102538

12. Phosphoglycerate Mutase, EC 5.4.2.1, 5.4.2.11, 5.4.2.12
   D-Glycerate 2-phosphate <-> 3-Phospho-D-glycerate  (cytoplasm)
   Genes: ERR1022405.contigs.RAST.CDS.386
   Rhea 15904; KEGG R01518; MetaNetX MNXR102547

13. Fructose-Bisphosphatase, EC 3.1.3.11
   D-Fructose 1,6-bisphosphate + H2O -> D-Fructose 6-phosphate + phosphate  (cytoplasm)
   Genes: ERR1022405.contigs.RAST.CDS.1066
   MetaNetX MNXR99465

14. beta-D-Glucose 6-phosphate ketol-isomerase, EC 5.3.1.9
   beta-D-glucose 6-phosphate <-> D-Fructose 6-phosphate  (cytoplasm)
   Genes: ERR1022405.contigs.RAST.CDS.1922
   MetaNetX MNXR82946

15. Phosphofructokinase, EC 2.7.1.11
   ATP + D-Fructose 6-phosphate -> ADP + D-Fructose 1,6-bisphosphate + H+  (cytoplasm)
   Genes: ERR1022405.contigs.RAST.CDS.2878 or ERR1022405.contigs.RAST.CDS.912 or ERR1022405.contigs.RAST.CDS.678 or ERR1022405.contigs.RAST.CDS.1053
   MetaNetX MNXR102507

16. Glucose-6-Phosphate Isomerase, EC 5.3.1.9
   D-Glucose 6-phosphate <-> D-Fructose 6-phosphate  (cytoplasm)
   Genes: ERR1022405.contigs.RAST.CDS.1922
   MetaNetX MNXR102535

17. aldose 1-epimerase (glucose), reversible, EC 5.1.3.3
   beta D-glucose <-> D-glucose  (cytoplasm)
   Genes: ERR1022405.contigs.RAST.CDS.1240
   MetaNetX MNXR93728

18. Hexokinase (D-Glucose:ATP), EC 2.7.1.1, 2.7.1.2
   ATP + D-glucose -> ADP + D-Glucose 6-phosphate + H+  (cytoplasm)
   Genes: ERR1022405.contigs.RAST.CDS.456
   Rhea 17828; KEGG R00299; MetaNetX MNXR100612

19. alpha-D-Glucose 6-phosphate ketol-isomerase, EC 5.3.1.9
   D-Glucose 6-phosphate <-> beta-D-glucose 6-phosphate  (cytoplasm)
   Genes: ERR1022405.contigs.RAST.CDS.1922
   MetaNetX MNXR69084

20. glucose-1-phosphate adenylyltransferase, EC 2.7.7.27
   ATP + D-Glucose 1-phosphate + H+ -> ADP alpha-D-glucoside(2-) + Diphosphate  (cytoplasm)
   Genes: (ERR1022405.contigs.RAST.CDS.1377 or ERR1022405.contigs.RAST.CDS.1378) and unknown gene
   MetaNetX MNXR33815

21. ATPD-glucose 6-phosphotransferase, EC 2.7.1.1
   ATP + beta D-glucose -> ADP + beta-D-glucose 6-phosphate + H+  (cytoplasm)
   Genes: ERR1022405.contigs.RAST.CDS.456
   MetaNetX MNXR5673

22. Phosphofructokinase, EC 2.7.1.11
   ATP + D-Tagatose 6-phosphate -> ADP + H+ + D-Tagatose 1,6-biphosphate  (cytoplasm)
   Genes: (ERR1022405.contigs.RAST.CDS.1614 and unknown gene) or ERR1022405.contigs.RAST.CDS.1053 or ERR1022405.contigs.RAST.CDS.678 or ERR1022405.contigs.RAST.CDS.2878 or ERR1022405.contigs.RAST.CDS.912
   MetaNetX MNXR4173

23. D-Glyceraldehyde:NAD+ Oxidoreductase Ec:1.2.1.3
   D-Glyceraldehyde + H2O + NAD+ <-> D-glycerate + 2 H+ + NADH  (cytoplasm)
   Genes: ERR1022405.contigs.RAST.CDS.697
   MetaNetX MNXR2740

Subsystem: Glycolysis/gluconeogenesis